1-acyl-sn-glycerol-3-phosphate acyltransferase epsilon (gene AGPAT5, UniProt Q9NUQ2, HMDBP03003, locus 8p23.1); also called 1-AGP acyltransferase 5, 1-AGPAT 5, 1-acylglycerol-3-phosphate O-acyltransferase 5, LPAAT-epsilon, Lysophosphatidic acid acyltransferase epsilon (part 30 of 90)

Organism: Homo sapiens

Pathways:
Cardiolipin Biosynthesis CL(a-13:0/i-19:0/i-13:0/a-21:0) (SMP47643); Cardiolipin Biosynthesis CL(a-13:0/i-19:0/i-13:0/a-25:0) (SMP47644); Cardiolipin Biosynthesis CL(a-13:0/i-19:0/i-13:0/i-12:0) (SMP47645); Cardiolipin Biosynthesis CL(a-13:0/i-19:0/i-13:0/i-13:0) (SMP47646); Cardiolipin Biosynthesis CL(a-13:0/i-19:0/i-13:0/i-14:0) (SMP47647); Cardiolipin Biosynthesis CL(a-13:0/i-19:0/i-13:0/i-15:0) (SMP47648); Cardiolipin Biosynthesis CL(a-13:0/i-19:0/i-13:0/i-16:0) (SMP47649); Cardiolipin Biosynthesis CL(a-13:0/i-19:0/i-13:0/i-17:0) (SMP47650); Cardiolipin Biosynthesis CL(a-13:0/i-19:0/i-13:0/i-18:0) (SMP47651); Cardiolipin Biosynthesis CL(a-13:0/i-19:0/i-13:0/i-19:0) (SMP47652); Cardiolipin Biosynthesis CL(a-13:0/i-19:0/i-13:0/i-20:0) (SMP47653); Cardiolipin Biosynthesis CL(a-13:0/i-19:0/i-13:0/i-21:0) (SMP47654); Cardiolipin Biosynthesis CL(a-13:0/i-19:0/i-13:0/i-22:0) (SMP47655); Cardiolipin Biosynthesis CL(a-13:0/i-19:0/i-13:0/i-24:0) (SMP47656); Cardiolipin Biosynthesis CL(a-13:0/i-19:0/i-14:0/18:2(9Z,11Z)) (SMP47657); Cardiolipin Biosynthesis CL(a-13:0/i-19:0/i-14:0/a-13:0) (SMP47658); Cardiolipin Biosynthesis CL(a-13:0/i-19:0/i-14:0/a-15:0) (SMP47659); Cardiolipin Biosynthesis CL(a-13:0/i-19:0/i-14:0/a-17:0) (SMP47660); Cardiolipin Biosynthesis CL(a-13:0/i-19:0/i-14:0/a-21:0) (SMP47661); Cardiolipin Biosynthesis CL(a-13:0/i-19:0/i-14:0/a-25:0) (SMP47662); Cardiolipin Biosynthesis CL(a-13:0/i-19:0/i-14:0/i-12:0) (SMP47663); Cardiolipin Biosynthesis CL(a-13:0/i-19:0/i-14:0/i-13:0) (SMP47664); Cardiolipin Biosynthesis CL(a-13:0/i-19:0/i-14:0/i-14:0) (SMP47665); Cardiolipin Biosynthesis CL(a-13:0/i-19:0/i-14:0/i-15:0) (SMP47666); Cardiolipin Biosynthesis CL(a-13:0/i-19:0/i-14:0/i-16:0) (SMP47667); Cardiolipin Biosynthesis CL(a-13:0/i-19:0/i-14:0/i-17:0) (SMP47668); Cardiolipin Biosynthesis CL(a-13:0/i-19:0/i-14:0/i-18:0) (SMP47669); Cardiolipin Biosynthesis CL(a-13:0/i-19:0/i-14:0/i-19:0) (SMP47670); Cardiolipin Biosynthesis CL(a-13:0/i-19:0/i-14:0/i-20:0) (SMP47671); Cardiolipin Biosynthesis CL(a-13:0/i-19:0/i-14:0/i-21:0) (SMP47672); Cardiolipin Biosynthesis CL(a-13:0/i-19:0/i-14:0/i-22:0) (SMP47673); Cardiolipin Biosynthesis CL(a-13:0/i-19:0/i-14:0/i-24:0) (SMP47674); Cardiolipin Biosynthesis CL(a-13:0/i-19:0/i-15:0/18:2(9Z,11Z)) (SMP47675); Cardiolipin Biosynthesis CL(a-13:0/i-19:0/i-15:0/a-13:0) (SMP47676); Cardiolipin Biosynthesis CL(a-13:0/i-19:0/i-15:0/a-15:0) (SMP47677); Cardiolipin Biosynthesis CL(a-13:0/i-19:0/i-15:0/a-17:0) (SMP47678); Cardiolipin Biosynthesis CL(a-13:0/i-19:0/i-15:0/a-21:0) (SMP47679); Cardiolipin Biosynthesis CL(a-13:0/i-19:0/i-15:0/a-25:0) (SMP47680); Cardiolipin Biosynthesis CL(a-13:0/i-19:0/i-15:0/i-12:0) (SMP47681); Cardiolipin Biosynthesis CL(a-13:0/i-19:0/i-15:0/i-13:0) (SMP47682); Cardiolipin Biosynthesis CL(a-13:0/i-19:0/i-15:0/i-14:0) (SMP47683); Cardiolipin Biosynthesis CL(a-13:0/i-19:0/i-15:0/i-15:0) (SMP47684); Cardiolipin Biosynthesis CL(a-13:0/i-19:0/i-15:0/i-16:0) (SMP47685); Cardiolipin Biosynthesis CL(a-13:0/i-19:0/i-15:0/i-18:0) (SMP47686); Cardiolipin Biosynthesis CL(a-13:0/i-19:0/i-15:0/i-19:0) (SMP47687); Cardiolipin Biosynthesis CL(a-13:0/i-19:0/i-15:0/i-20:0) (SMP47688); Cardiolipin Biosynthesis CL(a-13:0/i-19:0/i-15:0/i-21:0) (SMP47689); Cardiolipin Biosynthesis CL(a-13:0/i-19:0/i-15:0/i-22:0) (SMP47690); Cardiolipin Biosynthesis CL(a-13:0/i-19:0/i-15:0/i-24:0) (SMP47691); Cardiolipin Biosynthesis CL(a-13:0/i-19:0/i-16:0/18:2(9Z,11Z)) (SMP47692); Cardiolipin Biosynthesis CL(a-13:0/i-19:0/i-16:0/a-13:0) (SMP47693); Cardiolipin Biosynthesis CL(a-13:0/i-19:0/i-16:0/a-15:0) (SMP47694); Cardiolipin Biosynthesis CL(a-13:0/i-19:0/i-16:0/a-17:0) (SMP47695); Cardiolipin Biosynthesis CL(a-13:0/i-19:0/i-16:0/a-21:0) (SMP47696); Cardiolipin Biosynthesis CL(a-13:0/i-19:0/i-16:0/a-25:0) (SMP47697); Cardiolipin Biosynthesis CL(a-13:0/i-19:0/i-16:0/i-12:0) (SMP47698); Cardiolipin Biosynthesis CL(a-13:0/i-19:0/i-16:0/i-13:0) (SMP47699); Cardiolipin Biosynthesis CL(a-13:0/i-19:0/i-16:0/i-14:0) (SMP47700); Cardiolipin Biosynthesis CL(a-13:0/i-19:0/i-16:0/i-15:0) (SMP47701); Cardiolipin Biosynthesis CL(a-13:0/i-19:0/i-16:0/i-16:0) (SMP47702); Cardiolipin Biosynthesis CL(a-13:0/i-19:0/i-16:0/i-17:0) (SMP47703); Cardiolipin Biosynthesis CL(a-13:0/i-19:0/i-16:0/i-18:0) (SMP47704); Cardiolipin Biosynthesis CL(a-13:0/i-19:0/i-16:0/i-19:0) (SMP47705); Cardiolipin Biosynthesis CL(a-13:0/i-19:0/i-16:0/i-20:0) (SMP47706); Cardiolipin Biosynthesis CL(a-13:0/i-19:0/i-16:0/i-21:0) (SMP47707); Cardiolipin Biosynthesis CL(a-13:0/i-19:0/i-16:0/i-22:0) (SMP47708); Cardiolipin Biosynthesis CL(a-13:0/i-19:0/i-16:0/i-24:0) (SMP47709); Cardiolipin Biosynthesis CL(a-13:0/i-19:0/i-17:0/18:2(9Z,11Z)) (SMP47710); Cardiolipin Biosynthesis CL(a-13:0/i-19:0/i-17:0/a-13:0) (SMP47711); Cardiolipin Biosynthesis CL(a-13:0/i-19:0/i-17:0/a-15:0) (SMP47712); Cardiolipin Biosynthesis CL(a-13:0/i-19:0/i-17:0/a-17:0) (SMP47713); Cardiolipin Biosynthesis CL(a-13:0/i-19:0/i-17:0/a-21:0) (SMP47714); Cardiolipin Biosynthesis CL(a-13:0/i-19:0/i-17:0/a-25:0) (SMP47715); Cardiolipin Biosynthesis CL(a-13:0/i-19:0/i-17:0/i-12:0) (SMP47716); Cardiolipin Biosynthesis CL(a-13:0/i-19:0/i-17:0/i-13:0) (SMP47717); Cardiolipin Biosynthesis CL(a-13:0/i-19:0/i-17:0/i-14:0) (SMP47718); Cardiolipin Biosynthesis CL(a-13:0/i-19:0/i-17:0/i-15:0) (SMP47719); Cardiolipin Biosynthesis CL(a-13:0/i-19:0/i-17:0/i-16:0) (SMP47720); Cardiolipin Biosynthesis CL(a-13:0/i-19:0/i-17:0/i-17:0) (SMP47721); Cardiolipin Biosynthesis CL(a-13:0/i-19:0/i-17:0/i-18:0) (SMP47722); Cardiolipin Biosynthesis CL(a-13:0/i-19:0/i-17:0/i-19:0) (SMP47723); Cardiolipin Biosynthesis CL(a-13:0/i-19:0/i-17:0/i-20:0) (SMP47724); Cardiolipin Biosynthesis CL(a-13:0/i-19:0/i-17:0/i-21:0) (SMP47725); Cardiolipin Biosynthesis CL(a-13:0/i-19:0/i-17:0/i-22:0) (SMP47726); Cardiolipin Biosynthesis CL(a-13:0/i-19:0/i-17:0/i-24:0) (SMP47727); Cardiolipin Biosynthesis CL(a-13:0/i-19:0/i-18:0/18:2(9Z,11Z)) (SMP47728); Cardiolipin Biosynthesis CL(a-13:0/i-19:0/i-18:0/a-13:0) (SMP47729); Cardiolipin Biosynthesis CL(a-13:0/i-19:0/i-18:0/a-15:0) (SMP47730); Cardiolipin Biosynthesis CL(a-13:0/i-19:0/i-18:0/a-17:0) (SMP47731); Cardiolipin Biosynthesis CL(a-13:0/i-19:0/i-18:0/a-21:0) (SMP47732); Cardiolipin Biosynthesis CL(a-13:0/i-19:0/i-18:0/a-25:0) (SMP47733); Cardiolipin Biosynthesis CL(a-13:0/i-19:0/i-18:0/i-12:0) (SMP47734); Cardiolipin Biosynthesis CL(a-13:0/i-19:0/i-18:0/i-13:0) (SMP47735); Cardiolipin Biosynthesis CL(a-13:0/i-19:0/i-18:0/i-14:0) (SMP47736); Cardiolipin Biosynthesis CL(a-13:0/i-19:0/i-18:0/i-15:0) (SMP47737); Cardiolipin Biosynthesis CL(a-13:0/i-19:0/i-18:0/i-16:0) (SMP47738); Cardiolipin Biosynthesis CL(a-13:0/i-19:0/i-18:0/i-17:0) (SMP47739); Cardiolipin Biosynthesis CL(a-13:0/i-19:0/i-18:0/i-18:0) (SMP47740); Cardiolipin Biosynthesis CL(a-13:0/i-19:0/i-18:0/i-19:0) (SMP47741); Cardiolipin Biosynthesis CL(a-13:0/i-19:0/i-18:0/i-20:0) (SMP47742); Cardiolipin Biosynthesis CL(a-13:0/i-19:0/i-18:0/i-21:0) (SMP47743); Cardiolipin Biosynthesis CL(a-13:0/i-19:0/i-18:0/i-22:0) (SMP47744); Cardiolipin Biosynthesis CL(a-13:0/i-19:0/i-18:0/i-24:0) (SMP47745); Cardiolipin Biosynthesis CL(a-13:0/i-19:0/i-19:0/18:2(9Z,11Z)) (SMP47746); Cardiolipin Biosynthesis CL(a-13:0/i-19:0/i-19:0/a-13:0) (SMP47747); Cardiolipin Biosynthesis CL(a-13:0/i-19:0/i-19:0/a-15:0) (SMP47748); Cardiolipin Biosynthesis CL(a-13:0/i-19:0/i-19:0/a-17:0) (SMP47749); Cardiolipin Biosynthesis CL(a-13:0/i-19:0/i-19:0/a-21:0) (SMP47750); Cardiolipin Biosynthesis CL(a-13:0/i-19:0/i-19:0/a-25:0) (SMP47751); Cardiolipin Biosynthesis CL(a-13:0/i-19:0/i-19:0/i-12:0) (SMP47752); Cardiolipin Biosynthesis CL(a-13:0/i-19:0/i-19:0/i-13:0) (SMP47753); Cardiolipin Biosynthesis CL(a-13:0/i-19:0/i-19:0/i-14:0) (SMP47754); Cardiolipin Biosynthesis CL(a-13:0/i-19:0/i-19:0/i-15:0) (SMP47755); Cardiolipin Biosynthesis CL(a-13:0/i-19:0/i-19:0/i-16:0) (SMP47756); Cardiolipin Biosynthesis CL(a-13:0/i-19:0/i-19:0/i-17:0) (SMP47757); Cardiolipin Biosynthesis CL(a-13:0/i-19:0/i-19:0/i-18:0) (SMP47758); Cardiolipin Biosynthesis CL(a-13:0/i-19:0/i-19:0/i-19:0) (SMP47759); Cardiolipin Biosynthesis CL(a-13:0/i-19:0/i-19:0/i-20:0) (SMP47760); Cardiolipin Biosynthesis CL(a-13:0/i-19:0/i-19:0/i-21:0) (SMP47761); Cardiolipin Biosynthesis CL(a-13:0/i-19:0/i-19:0/i-22:0) (SMP47762); Cardiolipin Biosynthesis CL(a-13:0/i-19:0/i-19:0/i-24:0) (SMP47763); Cardiolipin Biosynthesis CL(a-13:0/i-19:0/i-20:0/18:2(9Z,11Z)) (SMP47764); Cardiolipin Biosynthesis CL(a-13:0/i-19:0/i-20:0/a-13:0) (SMP47765); Cardiolipin Biosynthesis CL(a-13:0/i-19:0/i-20:0/a-15:0) (SMP47766); Cardiolipin Biosynthesis CL(a-13:0/i-19:0/i-20:0/a-17:0) (SMP47767); Cardiolipin Biosynthesis CL(a-13:0/i-19:0/i-20:0/a-21:0) (SMP47768); Cardiolipin Biosynthesis CL(a-13:0/i-19:0/i-20:0/a-25:0) (SMP47769); Cardiolipin Biosynthesis CL(a-13:0/i-19:0/i-20:0/i-12:0) (SMP47770); Cardiolipin Biosynthesis CL(a-13:0/i-19:0/i-20:0/i-13:0) (SMP47771); Cardiolipin Biosynthesis CL(a-13:0/i-19:0/i-20:0/i-14:0) (SMP47772); Cardiolipin Biosynthesis CL(a-13:0/i-19:0/i-20:0/i-15:0) (SMP47773); Cardiolipin Biosynthesis CL(a-13:0/i-19:0/i-20:0/i-16:0) (SMP47774); Cardiolipin Biosynthesis CL(a-13:0/i-19:0/i-20:0/i-17:0) (SMP47775); Cardiolipin Biosynthesis CL(a-13:0/i-19:0/i-20:0/i-18:0) (SMP47776); Cardiolipin Biosynthesis CL(a-13:0/i-19:0/i-20:0/i-19:0) (SMP47777); Cardiolipin Biosynthesis CL(a-13:0/i-19:0/i-20:0/i-20:0) (SMP47778); Cardiolipin Biosynthesis CL(a-13:0/i-19:0/i-20:0/i-21:0) (SMP47779); Cardiolipin Biosynthesis CL(a-13:0/i-19:0/i-20:0/i-22:0) (SMP47780); Cardiolipin Biosynthesis CL(a-13:0/i-19:0/i-20:0/i-24:0) (SMP47781); Cardiolipin Biosynthesis CL(a-13:0/i-19:0/i-21:0/18:2(9Z,11Z)) (SMP47782); Cardiolipin Biosynthesis CL(a-13:0/i-19:0/i-21:0/a-13:0) (SMP47783); Cardiolipin Biosynthesis CL(a-13:0/i-19:0/i-21:0/a-15:0) (SMP47784); Cardiolipin Biosynthesis CL(a-13:0/i-19:0/i-21:0/a-17:0) (SMP47785); Cardiolipin Biosynthesis CL(a-13:0/i-19:0/i-21:0/a-21:0) (SMP47786); Cardiolipin Biosynthesis CL(a-13:0/i-19:0/i-21:0/a-25:0) (SMP47787); Cardiolipin Biosynthesis CL(a-13:0/i-19:0/i-21:0/i-12:0) (SMP47788); Cardiolipin Biosynthesis CL(a-13:0/i-19:0/i-21:0/i-13:0) (SMP47789); Cardiolipin Biosynthesis CL(a-13:0/i-19:0/i-21:0/i-14:0) (SMP47790); Cardiolipin Biosynthesis CL(a-13:0/i-19:0/i-21:0/i-15:0) (SMP47791); Cardiolipin Biosynthesis CL(a-13:0/i-19:0/i-21:0/i-16:0) (SMP47792); Cardiolipin Biosynthesis CL(a-13:0/i-19:0/i-21:0/i-17:0) (SMP47793); Cardiolipin Biosynthesis CL(a-13:0/i-19:0/i-21:0/i-18:0) (SMP47794); Cardiolipin Biosynthesis CL(a-13:0/i-19:0/i-21:0/i-19:0) (SMP47795); Cardiolipin Biosynthesis CL(a-13:0/i-19:0/i-21:0/i-20:0) (SMP47796); Cardiolipin Biosynthesis CL(a-13:0/i-19:0/i-21:0/i-21:0) (SMP47797); Cardiolipin Biosynthesis CL(a-13:0/i-19:0/i-21:0/i-22:0) (SMP47798); Cardiolipin Biosynthesis CL(a-13:0/i-19:0/i-21:0/i-24:0) (SMP47799); Cardiolipin Biosynthesis CL(a-13:0/i-19:0/i-22:0/18:2(9Z,11Z)) (SMP47800); Cardiolipin Biosynthesis CL(a-13:0/i-19:0/i-22:0/a-13:0) (SMP47801); Cardiolipin Biosynthesis CL(a-13:0/i-19:0/i-22:0/a-15:0) (SMP47802); Cardiolipin Biosynthesis CL(a-13:0/i-19:0/i-22:0/a-17:0) (SMP47803); Cardiolipin Biosynthesis CL(a-13:0/i-19:0/i-22:0/a-21:0) (SMP47804); Cardiolipin Biosynthesis CL(a-13:0/i-19:0/i-22:0/a-25:0) (SMP47805); Cardiolipin Biosynthesis CL(a-13:0/i-19:0/i-22:0/i-12:0) (SMP47806); Cardiolipin Biosynthesis CL(a-13:0/i-19:0/i-22:0/i-13:0) (SMP47807); Cardiolipin Biosynthesis CL(a-13:0/i-19:0/i-22:0/i-14:0) (SMP47808); Cardiolipin Biosynthesis CL(a-13:0/i-19:0/i-22:0/i-15:0) (SMP47809); Cardiolipin Biosynthesis CL(a-13:0/i-19:0/i-22:0/i-16:0) (SMP47810); Cardiolipin Biosynthesis CL(a-13:0/i-19:0/i-22:0/i-17:0) (SMP47811); Cardiolipin Biosynthesis CL(a-13:0/i-19:0/i-22:0/i-18:0) (SMP47812); Cardiolipin Biosynthesis CL(a-13:0/i-19:0/i-22:0/i-19:0) (SMP47813); Cardiolipin Biosynthesis CL(a-13:0/i-19:0/i-22:0/i-20:0) (SMP47814); Cardiolipin Biosynthesis CL(a-13:0/i-19:0/i-22:0/i-21:0) (SMP47815); Cardiolipin Biosynthesis CL(a-13:0/i-19:0/i-22:0/i-22:0) (SMP47816); Cardiolipin Biosynthesis CL(a-13:0/i-19:0/i-22:0/i-24:0) (SMP47817); Cardiolipin Biosynthesis CL(a-13:0/i-19:0/i-24:0/18:2(9Z,11Z)) (SMP47818); Cardiolipin Biosynthesis CL(a-13:0/i-19:0/i-24:0/a-13:0) (SMP47819); Cardiolipin Biosynthesis CL(a-13:0/i-19:0/i-24:0/a-15:0) (SMP47820); Cardiolipin Biosynthesis CL(a-13:0/i-19:0/i-24:0/a-17:0) (SMP47821); Cardiolipin Biosynthesis CL(a-13:0/i-19:0/i-24:0/a-21:0) (SMP47822); Cardiolipin Biosynthesis CL(a-13:0/i-19:0/i-24:0/a-25:0) (SMP47823); Cardiolipin Biosynthesis CL(a-13:0/i-19:0/i-24:0/i-12:0) (SMP47824); Cardiolipin Biosynthesis CL(a-13:0/i-19:0/i-24:0/i-13:0) (SMP47825); Cardiolipin Biosynthesis CL(a-13:0/i-19:0/i-24:0/i-14:0) (SMP47826); Cardiolipin Biosynthesis CL(a-13:0/i-19:0/i-24:0/i-15:0) (SMP47827); Cardiolipin Biosynthesis CL(a-13:0/i-19:0/i-24:0/i-16:0) (SMP47828); Cardiolipin Biosynthesis CL(a-13:0/i-19:0/i-24:0/i-17:0) (SMP47829); Cardiolipin Biosynthesis CL(a-13:0/i-19:0/i-24:0/i-18:0) (SMP47830); Cardiolipin Biosynthesis CL(a-13:0/i-19:0/i-24:0/i-19:0) (SMP47831); Cardiolipin Biosynthesis CL(a-13:0/i-19:0/i-24:0/i-20:0) (SMP47832); Cardiolipin Biosynthesis CL(a-13:0/i-19:0/i-24:0/i-21:0) (SMP47833); Cardiolipin Biosynthesis CL(a-13:0/i-19:0/i-24:0/i-22:0) (SMP47834); Cardiolipin Biosynthesis CL(a-13:0/i-19:0/i-24:0/i-24:0) (SMP47835); Cardiolipin Biosynthesis CL(a-13:0/i-20:0/18:2(9Z,11Z)/18:2(9Z,11Z)) (SMP47836); Cardiolipin Biosynthesis CL(a-13:0/i-20:0/18:2(9Z,11Z)/a-13:0) (SMP47837); Cardiolipin Biosynthesis CL(a-13:0/i-20:0/18:2(9Z,11Z)/a-15:0) (SMP47838); Cardiolipin Biosynthesis CL(a-13:0/i-20:0/18:2(9Z,11Z)/a-17:0) (SMP47839); Cardiolipin Biosynthesis CL(a-13:0/i-20:0/18:2(9Z,11Z)/a-21:0) (SMP47840); Cardiolipin Biosynthesis CL(a-13:0/i-20:0/18:2(9Z,11Z)/a-25:0) (SMP47841); Cardiolipin Biosynthesis CL(a-13:0/i-20:0/18:2(9Z,11Z)/i-12:0) (SMP47842); Cardiolipin Biosynthesis CL(a-13:0/i-20:0/18:2(9Z,11Z)/i-13:0) (SMP47843); Cardiolipin Biosynthesis CL(a-13:0/i-20:0/18:2(9Z,11Z)/i-14:0) (SMP47844); Cardiolipin Biosynthesis CL(a-13:0/i-20:0/18:2(9Z,11Z)/i-15:0) (SMP47845); Cardiolipin Biosynthesis CL(a-13:0/i-20:0/18:2(9Z,11Z)/i-16:0) (SMP47846); Cardiolipin Biosynthesis CL(a-13:0/i-20:0/18:2(9Z,11Z)/i-17:0) (SMP47847); Cardiolipin Biosynthesis CL(a-13:0/i-20:0/18:2(9Z,11Z)/i-18:0) (SMP47848); Cardiolipin Biosynthesis CL(a-13:0/i-20:0/18:2(9Z,11Z)/i-19:0) (SMP47849); Cardiolipin Biosynthesis CL(a-13:0/i-20:0/18:2(9Z,11Z)/i-20:0) (SMP47850); Cardiolipin Biosynthesis CL(a-13:0/i-20:0/18:2(9Z,11Z)/i-21:0) (SMP47851); Cardiolipin Biosynthesis CL(a-13:0/i-20:0/18:2(9Z,11Z)/i-22:0) (SMP47852); Cardiolipin Biosynthesis CL(a-13:0/i-20:0/18:2(9Z,11Z)/i-24:0) (SMP47853); Cardiolipin Biosynthesis CL(a-13:0/i-20:0/a-13:0/18:2(9Z,11Z)) (SMP47854); Cardiolipin Biosynthesis CL(a-13:0/i-20:0/a-13:0/a-13:0) (SMP47855); Cardiolipin Biosynthesis CL(a-13:0/i-20:0/a-13:0/a-15:0) (SMP47856); Cardiolipin Biosynthesis CL(a-13:0/i-20:0/a-13:0/a-17:0) (SMP47857); Cardiolipin Biosynthesis CL(a-13:0/i-20:0/a-13:0/a-21:0) (SMP47858); Cardiolipin Biosynthesis CL(a-13:0/i-20:0/a-13:0/a-25:0) (SMP47859); Cardiolipin Biosynthesis CL(a-13:0/i-20:0/a-13:0/i-12:0) (SMP47860); Cardiolipin Biosynthesis CL(a-13:0/i-20:0/a-13:0/i-13:0) (SMP47861); Cardiolipin Biosynthesis CL(a-13:0/i-20:0/a-13:0/i-14:0) (SMP47862); Cardiolipin Biosynthesis CL(a-13:0/i-20:0/a-13:0/i-15:0) (SMP47863); Cardiolipin Biosynthesis CL(a-13:0/i-20:0/a-13:0/i-16:0) (SMP47864); Cardiolipin Biosynthesis CL(a-13:0/i-20:0/a-13:0/i-17:0) (SMP47865); Cardiolipin Biosynthesis CL(a-13:0/i-20:0/a-13:0/i-18:0) (SMP47866); Cardiolipin Biosynthesis CL(a-13:0/i-20:0/a-13:0/i-19:0) (SMP47867); Cardiolipin Biosynthesis CL(a-13:0/i-20:0/a-13:0/i-20:0) (SMP47868); Cardiolipin Biosynthesis CL(a-13:0/i-20:0/a-13:0/i-21:0) (SMP47869); Cardiolipin Biosynthesis CL(a-13:0/i-20:0/a-13:0/i-22:0) (SMP47870); Cardiolipin Biosynthesis CL(a-13:0/i-20:0/a-13:0/i-24:0) (SMP47871); Cardiolipin Biosynthesis CL(a-13:0/i-20:0/a-15:0/18:2(9Z,11Z)) (SMP47872); Cardiolipin Biosynthesis CL(a-13:0/i-20:0/a-15:0/a-13:0) (SMP47873); Cardiolipin Biosynthesis CL(a-13:0/i-20:0/a-15:0/a-15:0) (SMP47874); Cardiolipin Biosynthesis CL(a-13:0/i-20:0/a-15:0/a-17:0) (SMP47875); Cardiolipin Biosynthesis CL(a-13:0/i-20:0/a-15:0/a-21:0) (SMP47876); Cardiolipin Biosynthesis CL(a-13:0/i-20:0/a-15:0/a-25:0) (SMP47877); Cardiolipin Biosynthesis CL(a-13:0/i-20:0/a-15:0/i-12:0) (SMP47878); Cardiolipin Biosynthesis CL(a-13:0/i-20:0/a-15:0/i-13:0) (SMP47879); Cardiolipin Biosynthesis CL(a-13:0/i-20:0/a-15:0/i-14:0) (SMP47880); Cardiolipin Biosynthesis CL(a-13:0/i-20:0/a-15:0/i-15:0) (SMP47881); Cardiolipin Biosynthesis CL(a-13:0/i-20:0/a-15:0/i-16:0) (SMP47882); Cardiolipin Biosynthesis CL(a-13:0/i-20:0/a-15:0/i-17:0) (SMP47883); Cardiolipin Biosynthesis CL(a-13:0/i-20:0/a-15:0/i-18:0) (SMP47884); Cardiolipin Biosynthesis CL(a-13:0/i-20:0/a-15:0/i-19:0) (SMP47885); Cardiolipin Biosynthesis CL(a-13:0/i-20:0/a-15:0/i-20:0) (SMP47886); Cardiolipin Biosynthesis CL(a-13:0/i-20:0/a-15:0/i-21:0) (SMP47887); Cardiolipin Biosynthesis CL(a-13:0/i-20:0/a-15:0/i-22:0) (SMP47888); Cardiolipin Biosynthesis CL(a-13:0/i-20:0/a-15:0/i-24:0) (SMP47889); Cardiolipin Biosynthesis CL(a-13:0/i-20:0/a-17:0/18:2(9Z,11Z)) (SMP47890); Cardiolipin Biosynthesis CL(a-13:0/i-20:0/a-17:0/a-13:0) (SMP47891); Cardiolipin Biosynthesis CL(a-13:0/i-20:0/a-17:0/a-15:0) (SMP47892); Cardiolipin Biosynthesis CL(a-13:0/i-20:0/a-17:0/a-17:0) (SMP47893); Cardiolipin Biosynthesis CL(a-13:0/i-20:0/a-17:0/a-21:0) (SMP47894); Cardiolipin Biosynthesis CL(a-13:0/i-20:0/a-17:0/a-25:0) (SMP47895); Cardiolipin Biosynthesis CL(a-13:0/i-20:0/a-17:0/i-12:0) (SMP47896); Cardiolipin Biosynthesis CL(a-13:0/i-20:0/a-17:0/i-13:0) (SMP47897); Cardiolipin Biosynthesis CL(a-13:0/i-20:0/a-17:0/i-14:0) (SMP47898); Cardiolipin Biosynthesis CL(a-13:0/i-20:0/a-17:0/i-15:0) (SMP47899); Cardiolipin Biosynthesis CL(a-13:0/i-20:0/a-17:0/i-16:0) (SMP47900); Cardiolipin Biosynthesis CL(a-13:0/i-20:0/a-17:0/i-17:0) (SMP47901); Cardiolipin Biosynthesis CL(a-13:0/i-20:0/a-17:0/i-18:0) (SMP47902); Cardiolipin Biosynthesis CL(a-13:0/i-20:0/a-17:0/i-19:0) (SMP47903); Cardiolipin Biosynthesis CL(a-13:0/i-20:0/a-17:0/i-20:0) (SMP47904); Cardiolipin Biosynthesis CL(a-13:0/i-20:0/a-17:0/i-21:0) (SMP47905); Cardiolipin Biosynthesis CL(a-13:0/i-20:0/a-17:0/i-22:0) (SMP47906); Cardiolipin Biosynthesis CL(a-13:0/i-20:0/a-17:0/i-24:0) (SMP47907); Cardiolipin Biosynthesis CL(a-13:0/i-20:0/a-21:0/18:2(9Z,11Z)) (SMP47908); Cardiolipin Biosynthesis CL(a-13:0/i-20:0/a-21:0/a-13:0) (SMP47909); Cardiolipin Biosynthesis CL(a-13:0/i-20:0/a-21:0/a-15:0) (SMP47910); Cardiolipin Biosynthesis CL(a-13:0/i-20:0/a-21:0/a-17:0) (SMP47911); Cardiolipin Biosynthesis CL(a-13:0/i-20:0/a-21:0/a-21:0) (SMP47912); Cardiolipin Biosynthesis CL(a-13:0/i-20:0/a-21:0/a-25:0) (SMP47913); Cardiolipin Biosynthesis CL(a-13:0/i-20:0/a-21:0/i-12:0) (SMP47914); Cardiolipin Biosynthesis CL(a-13:0/i-20:0/a-21:0/i-13:0) (SMP47915); Cardiolipin Biosynthesis CL(a-13:0/i-20:0/a-21:0/i-14:0) (SMP47916); Cardiolipin Biosynthesis CL(a-13:0/i-20:0/a-21:0/i-15:0) (SMP47917); Cardiolipin Biosynthesis CL(a-13:0/i-20:0/a-21:0/i-16:0) (SMP47918); Cardiolipin Biosynthesis CL(a-13:0/i-20:0/a-21:0/i-17:0) (SMP47919); Cardiolipin Biosynthesis CL(a-13:0/i-20:0/a-21:0/i-18:0) (SMP47920); Cardiolipin Biosynthesis CL(a-13:0/i-20:0/a-21:0/i-19:0) (SMP47921); Cardiolipin Biosynthesis CL(a-13:0/i-20:0/a-21:0/i-20:0) (SMP47922); Cardiolipin Biosynthesis CL(a-13:0/i-20:0/a-21:0/i-21:0) (SMP47923); Cardiolipin Biosynthesis CL(a-13:0/i-20:0/a-21:0/i-22:0) (SMP47924); Cardiolipin Biosynthesis CL(a-13:0/i-20:0/a-21:0/i-24:0) (SMP47925); Cardiolipin Biosynthesis CL(a-13:0/i-20:0/a-25:0/18:2(9Z,11Z)) (SMP47926); Cardiolipin Biosynthesis CL(a-13:0/i-20:0/a-25:0/a-13:0) (SMP47927); Cardiolipin Biosynthesis CL(a-13:0/i-20:0/a-25:0/a-15:0) (SMP47928); Cardiolipin Biosynthesis CL(a-13:0/i-20:0/a-25:0/a-17:0) (SMP47929); Cardiolipin Biosynthesis CL(a-13:0/i-20:0/a-25:0/a-21:0) (SMP47930); Cardiolipin Biosynthesis CL(a-13:0/i-20:0/a-25:0/a-25:0) (SMP47931); Cardiolipin Biosynthesis CL(a-13:0/i-20:0/a-25:0/i-12:0) (SMP47932); Cardiolipin Biosynthesis CL(a-13:0/i-20:0/a-25:0/i-13:0) (SMP47933); Cardiolipin Biosynthesis CL(a-13:0/i-20:0/a-25:0/i-14:0) (SMP47934); Cardiolipin Biosynthesis CL(a-13:0/i-20:0/a-25:0/i-16:0) (SMP47935); Cardiolipin Biosynthesis CL(a-13:0/i-20:0/a-25:0/i-17:0) (SMP47936); Cardiolipin Biosynthesis CL(a-13:0/i-20:0/a-25:0/i-18:0) (SMP47937); Cardiolipin Biosynthesis CL(a-13:0/i-20:0/a-25:0/i-19:0) (SMP47938); Cardiolipin Biosynthesis CL(a-13:0/i-20:0/a-25:0/i-20:0) (SMP47939); Cardiolipin Biosynthesis CL(a-13:0/i-20:0/a-25:0/i-21:0) (SMP47940); Cardiolipin Biosynthesis CL(a-13:0/i-20:0/a-25:0/i-22:0) (SMP47941); Cardiolipin Biosynthesis CL(a-13:0/i-20:0/a-25:0/i-24:0) (SMP47942); Cardiolipin Biosynthesis CL(a-13:0/i-20:0/i-12:0/18:2(9Z,11Z)) (SMP47943); Cardiolipin Biosynthesis CL(a-13:0/i-20:0/i-12:0/a-13:0) (SMP47944); Cardiolipin Biosynthesis CL(a-13:0/i-20:0/i-12:0/a-15:0) (SMP47945); Cardiolipin Biosynthesis CL(a-13:0/i-20:0/i-12:0/a-17:0) (SMP47946); Cardiolipin Biosynthesis CL(a-13:0/i-20:0/i-12:0/a-21:0) (SMP47947); Cardiolipin Biosynthesis CL(a-13:0/i-20:0/i-12:0/a-25:0) (SMP47948); Cardiolipin Biosynthesis CL(a-13:0/i-20:0/i-12:0/i-12:0) (SMP47949); Cardiolipin Biosynthesis CL(a-13:0/i-20:0/i-12:0/i-14:0) (SMP47950); Cardiolipin Biosynthesis CL(a-13:0/i-20:0/i-12:0/i-15:0) (SMP47951); Cardiolipin Biosynthesis CL(a-13:0/i-20:0/i-12:0/i-16:0) (SMP47952); Cardiolipin Biosynthesis CL(a-13:0/i-20:0/i-12:0/i-17:0) (SMP47953); Cardiolipin Biosynthesis CL(a-13:0/i-20:0/i-12:0/i-18:0) (SMP47954); Cardiolipin Biosynthesis CL(a-13:0/i-20:0/i-12:0/i-19:0) (SMP47955); Cardiolipin Biosynthesis CL(a-13:0/i-20:0/i-12:0/i-20:0) (SMP47956); Cardiolipin Biosynthesis CL(a-13:0/i-20:0/i-12:0/i-21:0) (SMP47957); Cardiolipin Biosynthesis CL(a-13:0/i-20:0/i-12:0/i-22:0) (SMP47958); Cardiolipin Biosynthesis CL(a-13:0/i-20:0/i-12:0/i-24:0) (SMP47959); Cardiolipin Biosynthesis CL(a-13:0/i-20:0/i-13:0/18:2(9Z,11Z)) (SMP47960); Cardiolipin Biosynthesis CL(a-13:0/i-20:0/i-13:0/a-13:0) (SMP47961); Cardiolipin Biosynthesis CL(a-13:0/i-20:0/i-13:0/a-15:0) (SMP47962)